SRR9275558.asm1 (Gibbons-Lab/2021_microbiome_course_data): Fatty Acid Degradation
Organism: an organism or community that the file does not name
3 reactions and 7 genes.
The model file names no subsystems; reactions are grouped by the subsystem or pathway that their identifiers have in BiGG, VMH, KEGG or MetaCyc, so a group may be only a fragment of its pathway.

- ATP + CoA + Tetradecanoate (n-C14:0) => AMP + Diphosphate + Tetradecanoyl-CoA (n-C14:0CoA) in the cytosol. Fatty acid  CoA ligase  tetradecanoate, encoded by k141_11_18 or k141_14_145 or k141_33_241 or k141_42_119 or k141_45_42. MetaNetX MNXR99145.
- (S)-3-Hydroxybutanoyl-CoA <=> (R)-3-Hydroxybutyryl-CoA in the cytosol. 3 hydroxyacyl CoA dehydratase  3 hydroxybutanoyl CoA, encoded by k141_38_111.
- (R)-3-Hydroxybutyryl-CoA + H2O => (R)-3-Hydroxybutanoate + CoA + H+ in the cytosol. R hydroxy acyl CoA thioesterase  C40, encoded by k141_14_85.